# Aminobenzoate degradation - Aggregatibacter aphrophilus NJ8700
KEGG pathway aap00627
Organism: Aggregatibacter aphrophilus NJ8700 (Prokaryotes > Bacteria > other Gammaproteobacteria > Aggregatibacter)
Projected from a reference pathway through KEGG orthologs, so not all of it need apply to this organism.
Class: Metabolism > Xenobiotics biodegradation and metabolism

[Reactions]
  Benzoyl phosphate => Benzoate. Benzoyl phosphate + H2O <=> Benzoate + Orthophosphate (R01421, EC 3.6.1.7). Catalysed by acylphosphatase: NT05HA_0393.
  Phenol => 4-Hydroxybenzoate. 4-Hydroxybenzoate <=> Phenol + CO2 (R01238, EC 4.1.1.61). Catalysed by flavin prenyltransferase: NT05HA_0944.
